Butanoate metabolism in Escherichia coli FRIK1999
Subsystem of AGORA2 Escherichia coli FRIK1999, a genome-scale metabolic model of Escherichia coli FRIK1999, version 2.01. It holds 8 reactions and 7 genes.

1. (S)-3-Hydroxybutanoyl-coa[c] 3-epimerase, EC 5.1.2.3
   (S)-3-hydroxybutanoyl-CoA(4-) <=> (R)-3-hydroxybutanoyl-CoA(4-)  (cytosol)
   Genes: (BF05_RS02670 or BF05_RS10040) or (BF05_RS02670 or BF05_RS10040)
   MetaNetX MNXR6494

2. Acetyl-CoA:acetoacetyl-CoA transferase, reversible, EC 2.8.3.8
   Acetoacetyl-CoA + Acetate <=> Acetoacetate + Acetyl-CoA  (cytosol)
   Genes: BF05_RS14005 and BF05_RS14005
   MetaNetX MNXR340

3. Acetyl-CoA:butyrate-CoA transferase, reversible, EC 2.8.3.8
   Acetate + Butanoyl-CoA <=> Acetyl-CoA + Butyrate  (cytosol)
   Genes: BF05_RS14005 and BF05_RS14005
   MetaNetX MNXR980

4. glutaryl-CoA dehydrogenase, EC 1.3.8.6
   Flavin adenine dinucleotide oxidized + glutaryl-CoA(5-) + proton => crotonoyl-CoA(4-) + Carbon dioxide + Flavin adenine dinucleotide reduced  (cytosol)
   MetaNetX MNXR83034

5. acyl-CoA dehydrogenase (butanoyl-CoA), EC 1.3.8.1
   crotonoyl-CoA(4-) + proton + Nicotinamide adenine dinucleotide - reduced <=> Butanoyl-CoA + Nicotinamide adenine dinucleotide  (cytosol)
   Genes: BF05_RS23645
   MetaNetX MNXR410

6. malate decarboxylating oxidoreductase (decarboxylating), EC 1.1.1.83
   D-Malate + Nicotinamide adenine dinucleotide => Carbon dioxide + Nicotinamide adenine dinucleotide - reduced + Pyruvate  (cytosol)
   Genes: BF05_RS13465 and BF05_RS13465
   MetaNetX MNXR3382

7. succinate-semialdehyde dehydrogenase (NAD), reversible, EC 1.2.1.16, 1.2.1.24
   Water + Nicotinamide adenine dinucleotide + Succinic semialdehyde <=> 2 proton + Nicotinamide adenine dinucleotide - reduced + Succinate  (cytosol)
   Genes: BF05_RS15085
   MetaNetX MNXR4909

8. succinate-semialdehyde dehydrogenase (NADP), reversible, EC 1.2.1.16
   Water + Nicotinamide adenine dinucleotide phosphate + Succinic semialdehyde <=> 2 proton + Nicotinamide adenine dinucleotide phosphate - reduced + Succinate  (cytosol)
   Genes: BF05_RS08690
   MetaNetX MNXR4910

Genes: BF05_RS02670, BF05_RS10040, BF05_RS14005, BF05_RS23645, BF05_RS13465, BF05_RS15085, BF05_RS08690